One subsystem of AGORA2 Streptococcus pneumoniae EU NP01, a genome-scale metabolic model of Streptococcus pneumoniae EU NP01, version 2.01: 21 reactions and 1 gene.

1. oxidoreductase, EC 1.14.13.-
   2-Octaprenyl-3-methyl-6-methoxy-1,4-benzoquinone + Nicotinamide adenine dinucleotide phosphate - reduced + O2 => Water + Nicotinamide adenine dinucleotide phosphate + 2-Octaprenyl-3-methyl-5-hydroxy-6-methoxy-1,4-benzoquinone  (cytosol)
   MetaNetX MNXR60025

2. 3-demethylubiquinone-9 3-o-methyltransferase, EC 2.1.1.64
   S-Adenosyl-L-methionine + 2-Octaprenyl-3-methyl-5-hydroxy-6-methoxy-1,4-benzoquinone <=> S-Adenosyl-L-homocysteine + Ubiquinone-8  (cytosol)
   MetaNetX MNXR85363

3. S-adenosylmethione:2-demthylmenaquinone methyltransferase (menaquinone 7), reversed, EC 2.1.1.163
   S-Adenosyl-L-homocysteine + proton + Menaquinone 7 => 2-Demethylmenaquinone 7 + S-Adenosyl-L-methionine  (cytosol)
   MetaNetX MNXR81103

4. 1,4-dihydroxy-2-naphthoate polyprenyltransferase, EC 2.5.1.74
   2-Demethylmenaquinone 7 + Carbon dioxide + Nicotinamide adenine dinucleotide - reduced + Diphosphate => 1,4-Dihydroxy-2-naphthoate + all-trans-Heptaprenyl diphosphate + Nicotinamide adenine dinucleotide  (cytosol)
   MetaNetX MNXR79883

5. 1,4-dihydroxy-2-naphthoate octaprenyltransferase, EC 2.5.1.74
   1,4-Dihydroxy-2-naphthoate + proton + all-trans-Octaprenyl diphosphate => 2-Demethylmenaquinol 8 + Carbon dioxide + Diphosphate  (cytosol)
   MetaNetX MNXR55224

6. S-adenosylmethione:2-demthylmenaquinone methyltransferase (menaquinone 8)
   2-Demethylmenaquinone 8 + S-Adenosyl-L-methionine <=> S-Adenosyl-L-homocysteine + proton + Menaquinone 8  (cytosol)
   Genes: 760877.3.1609.peg
   MetaNetX MNXR68360

7. 3-Dimethylubiquinonol 3-methyltransferase, EC 2.1.1.64
   2-Octaprenyl-3-methyl-5-hydroxy-6-methoxy-1,4-benzoquinol + S-Adenosyl-L-methionine => S-Adenosyl-L-homocysteine + proton + Ubiquinol-8  (cytosol)
   MetaNetX MNXR1632

8. 2-octaprenyl-6-hydroxyphenol methylase, EC 2.1.1.222, 2.1.1.64
   2-Octaprenyl-6-hydroxyphenol + S-Adenosyl-L-methionine => 2-Octaprenyl-6-methoxyphenol + S-Adenosyl-L-homocysteine + proton  (cytosol)
   MetaNetX MNXR3953

9. 2-octaprenyl-6-methoxyphenol hydroxylase, EC 1.14.13.-
   2-Octaprenyl-6-methoxyphenol + O2 => 2-Octaprenyl-6-methoxy-1,4-benzoquinone + Water  (cytosol)
   MetaNetX MNXR80794

10. 2-octaprenyl-6-methoxyphenol hydroxylase (anaerobic), EC 1.14.13.-
   2-Octaprenyl-6-methoxyphenol + 2 ATP + 3 Water + Nicotinamide adenine dinucleotide => 2-Octaprenyl-6-methoxy-1,4-benzoquinol + 2 ADP + 3 proton + Nicotinamide adenine dinucleotide - reduced + 2 hydrogenphosphate  (cytosol)

11. 2-Octaprenyl-6-methoxy-benzoquinol methylase, EC 2.1.1.201
   2-Octaprenyl-6-methoxy-1,4-benzoquinol + S-Adenosyl-L-methionine => 2-Octaprenyl-3-methyl-6-methoxy- 1,4-benzoquinol + S-Adenosyl-L-homocysteine + proton  (cytosol)
   MetaNetX MNXR69584

12. 2-Octaprenyl-3-methyl-6-methoxy-1,4-benzoquinol hydroxylase (anaerobic), EC 1.14.13.-
   2-Octaprenyl-3-methyl-6-methoxy- 1,4-benzoquinol + 2 ATP + 3 Water + Nicotinamide adenine dinucleotide => 2-Octaprenyl-3-methyl-5-hydroxy-6-methoxy-1,4-benzoquinol + 2 ADP + 3 proton + Nicotinamide adenine dinucleotide - reduced + 2 hydrogenphosphate  (cytosol)
   MetaNetX MNXR69587

13. Chorismate pyruvate lyase, EC 4.1.3.40
   chorismate => 4-hydroxybenzoate + Pyruvate  (cytosol)
   MetaNetX MNXR1161

14. Hydroxybenzoate octaprenyltransferase, EC 2.5.1.39
   4-hydroxybenzoate + all-trans-Octaprenyl diphosphate => 3-Octaprenyl-4-hydroxybenzoate + Diphosphate  (cytosol)
   MetaNetX MNXR55621

15. Octaprenyl-hydroxybenzoate decarboxylase, EC 4.1.1.-
   3-Octaprenyl-4-hydroxybenzoate + proton => 2-Octaprenylphenol + Carbon dioxide  (cytosol)
   MetaNetX MNXR3978

16. 2-Octaprenylphenol hydroxylase (anaerobic)
   2-Octaprenylphenol + 2 ATP + 3 Water + Nicotinamide adenine dinucleotide => 2-Octaprenyl-6-hydroxyphenol + 2 ADP + 3 proton + Nicotinamide adenine dinucleotide - reduced + 2 hydrogenphosphate  (cytosol)
   MetaNetX MNXR3981

17. 2 succinyl 6 hydroxy 2 4 cyclohexadiene 1 carboxylate synthase, EC 4.2.99.20, 2.2.1.9
   2-Oxoglutarate + proton + Isochorismate <=> 2-Succinyl-6-hydroxy-2,4-cyclohexadiene-1-carboxylate + Carbon dioxide + Pyruvate  (cytosol)
   MetaNetX MNXR27537

18. O-succinylbenzoate-CoA synthase, EC 4.2.1.-
   2-Succinyl-6-hydroxy-2,4-cyclohexadiene-1-carboxylate => Water + o-Succinylbenzoate  (cytosol)
   MetaNetX MNXR4945

19. o-succinylbenzoate-CoA ligase, EC 6.2.1.26
   ATP + Coenzyme A + o-Succinylbenzoate => AMP + Diphosphate + O-Succinylbenzoyl-CoA  (cytosol)
   MetaNetX MNXR4944

20. naphthoate synthase, EC 4.1.3.36
   O-Succinylbenzoyl-CoA => Coenzyme A + 1,4-Dihydroxy-2-naphthoate  (cytosol)
   MetaNetX MNXR3857

21. isochorismate synthase, EC 5.4.99.6
   chorismate <=> Isochorismate  (cytosol)
   MetaNetX MNXR3070

Subsystem: Ubiquinone and other terpenoid-quinone biosynthesis